Histidine metabolism in Clostridium perfringens ATCC 13124
Subsystem of Clostridium_perfringens_ATCC_13124_SEED_model (Waschina/gapseqEval), a genome-scale metabolic model of Clostridium perfringens ATCC 13124. It holds 6 reactions and 8 genes.
The model file names no subsystems; reactions are grouped by the subsystem or pathway that their identifiers have in BiGG, VMH, KEGG or MetaCyc, so a group may be only a fragment of its pathway.

1. L-Histidinol-phosphate phosphohydrolase, EC 3.1.3.15
   H2O + L-histidinol-phosphate → Phosphate + L-Histidinol  (cytosol_0)
   Genes: fig|195103.10.peg.773 or fig|195103.10.peg.1268

2. N-Formyl-L-aspartate amidohydrolase, EC 3.5.1.15, 3.5.1.8
   H2O + N-Formyl-L-aspartate ⇌ L-Aspartate + Formate  (cytosol_0)
   Genes: fig|195103.10.peg.548

3. Imidazole acetaldehyde:NAD+ oxidoreductase, EC 1.2.1.3
   H2O + NAD + Imidazole acetaldehyde → NADH + 2 H+ + 4-Imidazoleacetate  (cytosol_0)
   Genes: fig|195103.10.peg.2512

4. N-Formimino-L-glutamate formiminohydrolase, EC 3.5.3.8
   L-Glutamate + Formamide → H2O + N-Formimino-L-glutamate  (cytosol_0)
   Genes: fig|195103.10.peg.652

5. 5-Formiminotetrahydrofolate:L-glutamate N-formiminotransferase, EC 2.1.2.5
   L-Glutamate + 5-Formiminotetrahydrofolate ⇌ Tetrahydrofolate + N-Formimino-L-glutamate  (cytosol_0)
   Genes: fig|195103.10.peg.971 or fig|195103.10.peg.1941

6. D-erythro-1-(Imidazol-4-yl)glycerol 3-phosphate hydro-lyase, EC 4.2.1.19
   D-erythro-imidazol-glycerol-phosphate → H2O + imidazole acetol-phosphate  (cytosol_0)
   Genes: fig|195103.10.peg.157